Reactions with no subsystem in Lentilactobacillus buchneri subsp. silagei CD034 (part 2 of 2)
Subsystem of KBase model GCF_000298115.2, a genome-scale metabolic model of Lentilactobacillus buchneri subsp. silagei CD034. It holds 232 reactions and 172 genes.

111. 12-methyl-3-oxo-tetra-decanoyl-ACP:NADP+ oxidoreductase (rxn05376_c0), EC 1.1.1.0
   NADPH + H+ + 12-methyl-3-oxo-tetra-decanoyl-ACP <-> NADP + 12-methyl-3-hydroxy-tetra-decanoyl-ACP  (cytosol)
   Genes: LBUCD034_RS00170 and LBUCD034_RS10450 and LBUCD034_RS08460 and LBUCD034_RS03180

112. 12-methyl-3-hydroxy-tetra-decanoyl-ACP hydro-lyase (rxn05377_c0), EC 4.2.1.0
   12-methyl-3-hydroxy-tetra-decanoyl-ACP -> H2O + 12-methyl-trans-tetra-dec-2-enoyl-ACP  (cytosol)

113. 12-methyl-trans-tetra-dec-2-enoyl-ACP:NAD+ oxidoreductase (A-specific) (rxn05437_c0), EC 1.3.1.0
   NADH + H+ + 12-methyl-trans-tetra-dec-2-enoyl-ACP -> NAD + 12-methyl-tetra-decanoyl-ACP  (cytosol)
   Genes: LBUCD034_RS08425

114. 12-methyl-tetra-decanoyl-ACP:malonyl-[acyl-carrier-protein] C-acyltransferase (decarboxylating) (rxn05379_c0), EC 2.3.1.0
   Malonyl-acyl-carrierprotein- + 12-methyl-tetra-decanoyl-ACP -> CO2 + ACP + 14-methyl-3-oxo-hexa-decanoyl-ACP  (cytosol)
   Genes: LBUCD034_RS08455 and LBUCD034_RS08475

115. 14-methyl-3-oxo-hexa-decanoyl-ACP:NADP+ oxidoreductase (rxn05380_c0), EC 1.1.1.0
   NADPH + H+ + 14-methyl-3-oxo-hexa-decanoyl-ACP <-> NADP + 14-methyl-3-hydroxy-hexa-decanoyl-ACP  (cytosol)
   Genes: LBUCD034_RS00170 and LBUCD034_RS10450 and LBUCD034_RS08460 and LBUCD034_RS03180

116. 14-methyl-3-hydroxy-hexa-decanoyl-ACP hydro-lyase (rxn05381_c0), EC 4.2.1.0
   14-methyl-3-hydroxy-hexa-decanoyl-ACP -> H2O + 14-methyl-trans-hexa-dec-2-enoyl-ACP  (cytosol)

117. 14-methyl-trans-hexa-dec-2-enoyl-ACP:NAD+ oxidoreductase (A-specific) (rxn05438_c0), EC 1.3.1.0
   NADH + H+ + 14-methyl-trans-hexa-dec-2-enoyl-ACP -> NAD + 14-methyl-hexa-decanoyl-ACP  (cytosol)
   Genes: LBUCD034_RS08425

118. DNA replication (rxn13783_c0)
   -> DNA replication  (cytosol)
   Genes: LBUCD034_RS05820 and LBUCD034_RS06205 and LBUCD034_RS00005 and LBUCD034_RS07315 and LBUCD034_RS04500 and LBUCD034_RS08565 and LBUCD034_RS00025 and LBUCD034_RS07765 and LBUCD034_RS06055 and LBUCD034_RS06060 and LBUCD034_RS05750 and LBUCD034_RS03855 and LBUCD034_RS07345 and LBUCD034_RS00010 and LBUCD034_RS06130 and LBUCD034_RS04520 and LBUCD034_RS05630 and LBUCD034_RS05700 and LBUCD034_RS00030 and LBUCD034_RS05695 and LBUCD034_RS06525 and LBUCD034_RS08560 and LBUCD034_RS00050 and LBUCD034_RS05670

119. aminopeptidase (rxn12637_c0), EC 3.4.13.18
   H2O + gly-asp-L <-> Glycine + L-Aspartate  (cytosol)
   Genes: LBUCD034_RS10250

120. Gly-Phe aminopeptidase (rxn12846_c0), EC 3.4.11.2
   H2O + Gly-Phe <-> Glycine + L-Phenylalanine  (cytosol)
   Genes: LBUCD034_RS10250

121. aminopeptidase (rxn12641_c0), EC 3.4.13.18
   H2O + L-alanylglycine <-> Glycine + L-Alanine  (cytosol)
   Genes: LBUCD034_RS10250

122. Gly-Try aminopeptidase (rxn12847_c0), EC 3.4.11.2
   H2O + Gly-Tyr <-> Glycine + L-Tyrosine  (cytosol)
   Genes: LBUCD034_RS10250

123. aminopeptidase (rxn12646_c0), EC 3.4.13.18
   H2O + Gly-Gln <-> Glycine + L-Glutamine  (cytosol)
   Genes: LBUCD034_RS10250

124. Gly-Cys aminopeptidase (rxn12844_c0), EC 3.4.11.2
   H2O + Gly-Cys <-> Glycine + L-Cysteine  (cytosol)
   Genes: LBUCD034_RS10250

125. methionyl aminopeptidase (rxn12634_c0)
   H2O + gly-glu-L <-> L-Glutamate + Glycine  (cytosol)
   Genes: LBUCD034_RS10250

126. 10-Formyltetrahydrofolate:L-glutamate ligase (ADP-forming) (rxn01210_c0), EC 6.3.2.12, 6.3.2.17
   ATP + L-Glutamate + 10-Formyltetrahydrofolate -> ADP + Phosphate + H+ + 10-Formyl-THF-L-glutamate  (cytosol)
   Genes: LBUCD034_RS06000 and LBUCD034_RS05025

127. methionyl aminopeptidase (rxn12640_c0)
   H2O + ala-L-glu-L <-> L-Glutamate + L-Alanine  (cytosol)
   Genes: LBUCD034_RS10250

128. 4-Hydroxy-L-glutamate:2-oxoglutarate aminotransferase (rxn02339_c0), EC 2.6.1.23
   2-Oxoglutarate + 4-Hydroxy-L-glutamate <-> L-Glutamate + 4-Hydroxy-2-oxoglutarate  (cytosol)
   Genes: LBUCD034_RS10045 and LBUCD034_RS03160 and LBUCD034_RS01735 and LBUCD034_RS00995 and LBUCD034_RS05885

129. methionyl aminopeptidase (rxn12644_c0)
   H2O + ala-L-Thr-L <-> L-Alanine + L-Threonine  (cytosol)
   Genes: LBUCD034_RS10250

130. aminopeptidase (rxn12639_c0), EC 3.4.13.18
   H2O + Ala-Gln <-> L-Alanine + L-Glutamine  (cytosol)
   Genes: LBUCD034_RS10250

131. aminopeptidase (rxn12633_c0), EC 3.4.13.18
   H2O + ala-L-asp-L <-> L-Alanine + L-Aspartate  (cytosol)
   Genes: LBUCD034_RS10250

132. aminopeptidase (rxn12642_c0), EC 3.4.13.18
   H2O + Ala-His <-> L-Alanine + L-Histidine  (cytosol)
   Genes: LBUCD034_RS10250

133. methionyl aminopeptidase (rxn12636_c0)
   H2O + H+ + met-L-ala-L <-> L-Alanine + L-Methionine  (cytosol)
   Genes: LBUCD034_RS10250

134. aminopeptidase (rxn12635_c0), EC 3.4.13.18
   H2O + Gly-Met <-> Glycine + L-Methionine  (cytosol)
   Genes: LBUCD034_RS10250

135. Gly-Leu aminopeptidase (rxn12845_c0), EC 3.4.11.2
   H2O + Gly-Leu <-> Glycine + L-Leucine  (cytosol)
   Genes: LBUCD034_RS10250

136. methionyl aminopeptidase (rxn12645_c0)
   H2O + gly-asn-L <-> Glycine + L-Asparagine  (cytosol)
   Genes: LBUCD034_RS10250

137. 2-Acetolactate carboxy-lyase (rxn02113_c0), EC 4.1.1.5
   H+ + ALCTT -> CO2 + ACTN  (cytosol)
   Genes: LBUCD034_RS00255 and LBUCD034_RS00940

138. NAD kinase (dTTP) (rxn10060_c0), EC 2.7.1.23
   NAD + TTP <-> NADP + H+ + dTDP  (cytosol)
   Genes: LBUCD034_RS03500

139. methionyl aminopeptidase (rxn12638_c0)
   H2O + gly-pro-L -> Glycine + L-Proline  (cytosol)
   Genes: LBUCD034_RS10250

140. (S)-2-methylbutanoyl-CoA:oxygen 2,3-oxidoreductase (rxn02268_c0), EC 1.3.99.2
   O2 + 2 2-Methylbutyryl-CoA <-> 2 H2O + 2 Tiglyl-CoA  (cytosol)
   Genes: LBUCD034_RS01815

141. NCAIR synthetase and NCAIR mutase (rxn05229_c0)
   ATP + H2CO3 + AIR -> ADP + Phosphate + H+ + 5'-Phosphoribosyl-4-carboxy-5-aminoimidazole  (cytosol)
   Genes: LBUCD034_RS01915 and LBUCD034_RS08570 and LBUCD034_RS01910

142. 14-methyl-trans-pentadec-2-enoyl-ACP:NAD+ oxidoreductase (A-specific) (rxn05450_c0), EC 1.3.1.0
   NADH + H+ + 14-methyl-trans-pentadec-2-enoyl-ACP -> NAD + 14-methyl-pentadecanoyl-ACP  (cytosol)
   Genes: LBUCD034_RS08425

143. Acetyl-CoA:carbon-dioxide ligase (ADP-forming) (rxn06673_c0), EC 6.4.1.2
   Acetyl-CoA + Carboxybiotin-carboxyl-carrier protein -> Malonyl-CoA + Holo-[carboxylase]  (cytosol)
   Genes: LBUCD034_RS08430 and LBUCD034_RS08435

144. 10-methyl-trans-undec-2-enoyl-ACP:NAD+ oxidoreductase (A-specific) (rxn05448_c0), EC 1.3.1.0
   NADH + H+ + 10-methyl-trans-undec-2-enoyl-ACP -> NAD + 10-methyl-undecanoyl-ACP  (cytosol)
   Genes: LBUCD034_RS08425

145. 10-methyl-undecanoyl-ACP:malonyl-[acyl-carrier-protein] C-acyltransferase (decarboxylating) (rxn05425_c0), EC 2.3.1.0
   Malonyl-acyl-carrierprotein- + 10-methyl-undecanoyl-ACP -> CO2 + ACP + 12-methyl-3-oxo-tridecanoyl-ACP  (cytosol)
   Genes: LBUCD034_RS08455 and LBUCD034_RS08475

146. 12-methyl-3-oxo-tridecanoyl-ACP:NADP+ oxidoreductase (rxn05426_c0), EC 1.1.1.0
   NADPH + H+ + 12-methyl-3-oxo-tridecanoyl-ACP <-> NADP + 12-methyl-3-hydroxy-tridecanoyl-ACP  (cytosol)
   Genes: LBUCD034_RS00170 and LBUCD034_RS10450 and LBUCD034_RS08460 and LBUCD034_RS03180

147. 6-methyl-trans-hept-2-enoyl-ACP:NAD+ oxidoreductase (A-specific) (rxn05446_c0), EC 1.3.1.0
   NADH + H+ + 6-methyl-trans-hept-2-enoyl-ACP -> NAD + 6-methyl-heptanoyl-ACP  (cytosol)
   Genes: LBUCD034_RS08425

148. 6-methyl-heptanoyl-ACP:malonyl-[acyl-carrier-protein] C-acyltransferase (decarboxylating) (rxn05417_c0), EC 2.3.1.0
   Malonyl-acyl-carrierprotein- + 6-methyl-heptanoyl-ACP -> CO2 + ACP + 8-methyl-3-oxo-nonanoyl-ACP  (cytosol)
   Genes: LBUCD034_RS08455 and LBUCD034_RS08475

149. 8-methyl-3-oxo-nonanoyl-ACP:NADP+ oxidoreductase (rxn05418_c0), EC 1.1.1.0
   NADPH + H+ + 8-methyl-3-oxo-nonanoyl-ACP <-> NADP + 8-methyl-3-hydroxy-nonanoyl-ACP  (cytosol)
   Genes: LBUCD034_RS00170 and LBUCD034_RS03180 and LBUCD034_RS08460 and LBUCD034_RS10450

150. guanylate kinase (GMP:dATP) (rxn09562_c0)
   H+ + dATP + GMP <-> GDP + dADP  (cytosol)
   Genes: LBUCD034_RS09355 and LBUCD034_RS06220

151. Isomaltose 6-alpha-D-glucanohydrolase (rxn01259_c0), EC 3.2.1.10
   H2O + Brachiose -> 2 D-Glucose  (cytosol)
   Genes: LBUCD034_RS00710

152. D-glucose aldose-ketose-isomerase (rxn00223_c0), EC 5.3.1.5
   D-Glucose <-> D-Fructose  (cytosol)
   Genes: LBUCD034_RS02035

153. ATP:D-fructose 6-phosphotransferase (rxn00547_c0), EC 2.7.1.1, 2.7.1.4
   ATP + D-Fructose <-> ADP + H+ + D-fructose-6-phosphate  (cytosol)
   Genes: LBUCD034_RS12215 and LBUCD034_RS11315

154. D-glucose-6-phosphate aldose-ketose-isomerase (rxn00558_c0), EC 5.3.1.9
   D-glucose-6-phosphate <-> D-fructose-6-phosphate  (cytosol)
   Genes: LBUCD034_RS11335 and LBUCD034_RS12195

155. beta-glucosidase (methyl-alpha-D-glucoside) (rxn09978_c0), EC 3.2.1.21
   H2O + alpha-Methyl-D-glucoside <-> D-Glucose + Methanol  (cytosol)
   Genes: LBUCD034_RS09795

156. beta-glucosidase (rxn09979_c0), EC 3.2.1.21
   H2O + beta-Methylglucoside <-> D-Glucose + Methanol  (cytosol)
   Genes: LBUCD034_RS09795

157. RNA transcription (rxn13784_c0)
   -> RNA transcription  (cytosol)
   Genes: LBUCD034_RS06095 and LBUCD034_RS08785 and LBUCD034_RS00105 and LBUCD034_RS00100 and LBUCD034_RS08780 and LBUCD034_RS05440 and LBUCD034_RS06135 and LBUCD034_RS05635 and LBUCD034_RS08630 and LBUCD034_RS11955 and LBUCD034_RS05765

158. alpha-N-arabinofuranosidase (rxn09988_c0), EC 3.2.1.55
   2 H2O + Arabinan -> 3 L-Arabinose  (cytosol)
   Genes: LBUCD034_RS09895 or LBUCD034_RS09905

159. aminopeptidase (rxn12643_c0), EC 3.4.13.18
   H2O + Ala-Leu -> L-Alanine + L-Leucine  (cytosol)
   Genes: LBUCD034_RS10250

160. isotetradecanoyl-lipoteichoic acid synthesis (n=24), linked, unsubstituted (rxn10294_c0), EC 2.7.8.12
   24 CDPglycerol + Diglucosyl-1,2 diisotetradecanoylglycerol <-> 24 CMP + 24 H+ + Isotetradecanoyllipoteichoic acid (n=24), linked, unsubstituted  (cytosol)
   Genes: LBUCD034_RS05570

161. isotetradecanoyl-lipoteichoic acid synthesis (n=24), linked, glucose substituted (rxn10303_c0), EC 2.4.1.52
   24 UDP-glucose + Isotetradecanoyllipoteichoic acid (n=24), linked, unsubstituted <-> 24 UDP + Isotetradecanoyllipoteichoic acid (n=24), linked, glucose substituted  (cytosol)
   Genes: LBUCD034_RS10960

162. isotetradecanoyl-lipoteichoic acid synthesis (n=24), linked, N-acetylglucosamine substituted (rxn10312_c0), EC 2.7.8.-
   24 UDP-N-acetylglucosamine + Isotetradecanoyllipoteichoic acid (n=24), linked, unsubstituted <-> 24 UDP + Isotetradecanoyllipoteichoic acid (n=24), linked, N-acetyl-D-glucosamine  (cytosol)
   Genes: LBUCD034_RS07245

163. Protein biosynthesis (rxn13782_c0)
   -> Protein biosynthesis  (cytosol)
   Genes: LBUCD034_RS11505 and LBUCD034_RS06400 and LBUCD034_RS08710 and LBUCD034_RS08690 and LBUCD034_RS05545 and LBUCD034_RS06165 and LBUCD034_RS08695 and LBUCD034_RS04990 and LBUCD034_RS08730 and LBUCD034_RS08755 and LBUCD034_RS08725 and LBUCD034_RS06520 and LBUCD034_RS08550 and LBUCD034_RS06280 and LBUCD034_RS06290 and LBUCD034_RS07890 and LBUCD034_RS06405 and LBUCD034_RS08595 and LBUCD034_RS08700 and LBUCD034_RS03860 and LBUCD034_RS07915 and LBUCD034_RS08680 and LBUCD034_RS06820 and LBUCD034_RS05625 and LBUCD034_RS08715 and LBUCD034_RS08665 and LBUCD034_RS06200 and LBUCD034_RS08145 and LBUCD034_RS08765 and LBUCD034_RS07465 and LBUCD034_RS00055 and LBUCD034_RS05385 and LBUCD034_RS08670 and LBUCD034_RS08540 and LBUCD034_RS08635 and LBUCD034_RS08740 and LBUCD034_RS08600 and LBUCD034_RS05890 and LBUCD034_RS08745 and LBUCD034_RS11960 and LBUCD034_RS06510 and LBUCD034_RS05620 and LBUCD034_RS08750 and LBUCD034_RS08720 and LBUCD034_RS05585 and LBUCD034_RS06110 and LBUCD034_RS08705 and LBUCD034_RS07460 and LBUCD034_RS08545 and LBUCD034_RS07435 and LBUCD034_RS07400 and LBUCD034_RS00045 and LBUCD034_RS08625 and LBUCD034_RS03865 and LBUCD034_RS00075 and LBUCD034_RS06090 and LBUCD034_RS08685 and LBUCD034_RS08660 and LBUCD034_RS07405 and LBUCD034_RS08640 and LBUCD034_RS06505 and LBUCD034_RS08675 and LBUCD034_RS05160 and LBUCD034_RS06640 and LBUCD034_RS03600 and LBUCD034_RS01690 and LBUCD034_RS03305 and LBUCD034_RS08010 and LBUCD034_RS08840 and LBUCD034_RS05550 and LBUCD034_RS07410 and LBUCD034_RS08115 and LBUCD034_RS05020 and LBUCD034_RS08770 and LBUCD034_RS08735

164. Maltodextrin glucosidase (dextrin) (rxn09989_c0)
   5 H2O + Dextrin -> 6 D-Glucose  (cytosol)
   Genes: LBUCD034_RS00710

165. 3-Oxooctodecanoyl-ACP:malonyl-[acyl-carrier-protein] C-acyltransferase (decarboxylating) (rxn05460_c0), EC 2.3.1.0
   hexadecanoyl-acp + Malonyl-acyl-carrierprotein- -> CO2 + ACP + 3-Oxooctodecanoyl-ACP  (cytosol)
   Genes: LBUCD034_RS08455 and LBUCD034_RS08475

166. 3-Hydroxyoctodecanoyl-ACP:NADP+ oxidoreductase (rxn05461_c0), EC 1.1.1.0
   NADPH + H+ + 3-Oxooctodecanoyl-ACP <-> NADP + 3-Hydroxyoctodecanoyl-ACP  (cytosol)
   Genes: LBUCD034_RS00170 and LBUCD034_RS03180 and LBUCD034_RS08460 and LBUCD034_RS10450

167. rxn04132 (rxn04132_c0)
   H2O + 5-Hydroxyisourate -> CO2 + H+ + (R)-Allantoin  (cytosol)

168. anteisopentadecanoyl-lipoteichoic acid synthesis (n=24), linked, unsubstituted (rxn10296_c0), EC 2.7.8.12
   24 CDPglycerol + Diglucosyl-1,2 dianteisopentadecanoylglycerol <-> 24 CMP + 24 H+ + Anteisopentadecanoyllipoteichoic acid (n=24), linked, unsubstituted  (cytosol)
   Genes: LBUCD034_RS05570

169. anteisopentadecanoyl-lipoteichoic acid synthesis (n=24), linked, N-acetylglucosamine substituted (rxn10314_c0), EC 2.7.8.-
   24 UDP-N-acetylglucosamine + Anteisopentadecanoyllipoteichoic acid (n=24), linked, unsubstituted <-> 24 UDP + Anteisopentadecanoyllipoteichoic acid (n=24), linked, N-acetyl-D-glucosamine  (cytosol)
   Genes: LBUCD034_RS07245

170. anteisopentadecanoyl-lipoteichoic acid synthesis (n=24), linked, glucose substituted (rxn10305_c0), EC 2.4.1.52
   24 UDP-glucose + Anteisopentadecanoyllipoteichoic acid (n=24), linked, unsubstituted <-> 24 UDP + Anteisopentadecanoyllipoteichoic acid (n=24), linked, glucose substituted  (cytosol)
   Genes: LBUCD034_RS10960

171. 4-methyl-trans-pent-2-enoyl-ACP:NAD+ oxidoreductase (A-specific) (rxn05445_c0), EC 1.3.1.0
   NADH + H+ + 4-methyl-trans-pent-2-enoyl-ACP -> NAD + 4-methyl-pentanoyl-ACP  (cytosol)
   Genes: LBUCD034_RS08425

172. 4-methyl-pentanoyl-ACP:malonyl-[acyl-carrier-protein] C-acyltransferase (decarboxylating) (rxn05413_c0), EC 2.3.1.0
   Malonyl-acyl-carrierprotein- + 4-methyl-pentanoyl-ACP -> CO2 + ACP + 6-methyl-3-oxo-heptanoyl-ACP  (cytosol)
   Genes: LBUCD034_RS08455 and LBUCD034_RS08475

173. 6-methyl-3-oxo-heptanoyl-ACP:NADP+ oxidoreductase (rxn05414_c0), EC 1.1.1.0
   NADPH + H+ + 6-methyl-3-oxo-heptanoyl-ACP <-> NADP + 6-methyl-3-hydroxy-heptanoyl-ACP  (cytosol)
   Genes: LBUCD034_RS00170 and LBUCD034_RS10450 and LBUCD034_RS08460 and LBUCD034_RS03180

174. 12-methyl-trans-tridec-2-enoyl-ACP:NAD+ oxidoreductase (A-specific) (rxn05449_c0), EC 1.3.1.0
   NADH + H+ + 12-methyl-trans-tridec-2-enoyl-ACP -> NAD + 12-methyl-tridecanoyl-ACP  (cytosol)
   Genes: LBUCD034_RS08425

175. 12-methyl-tridecanoyl-ACP:malonyl-[acyl-carrier-protein] C-acyltransferase (decarboxylating) (rxn05429_c0), EC 2.3.1.0
   Malonyl-acyl-carrierprotein- + 12-methyl-tridecanoyl-ACP -> CO2 + ACP + 14-methyl-3-oxo-pentadecanoyl-ACP  (cytosol)
   Genes: LBUCD034_RS08455 and LBUCD034_RS08475

176. 14-methyl-3-oxo-pentadecanoyl-ACP:NADP+ oxidoreductase (rxn05430_c0), EC 1.1.1.0
   NADPH + H+ + 14-methyl-3-oxo-pentadecanoyl-ACP <-> NADP + 14-methyl-3-hydroxy-pentadecanoyl-ACP  (cytosol)
   Genes: LBUCD034_RS00170 and LBUCD034_RS03180 and LBUCD034_RS08460 and LBUCD034_RS10450

177. Glycerone phosphate phosphohydrolase (alkaline optimum) (rxn00743_c0), EC 3.1.3.1, 3.1.3.2
   H2O + Glycerone-phosphate -> Phosphate + Glycerone  (cytosol)
   Genes: LBUCD034_RS02345

178. glycerol-3-phosphate: acyl-coa acyltransferase (16:0) (rxn10202_c0), EC 2.3.1.15
   H+ + Glycerol-3-phosphate + Palmitoyl-CoA -> CoA + 1-hexadecanoyl-sn-glycerol 3-phosphate  (cytosol)
   Genes: LBUCD034_RS06065 and LBUCD034_RS06145

179. palmitoyl-1-acylglycerol-3-phosphate O-acyltransferase (rxn10211_c0), EC 2.3.1.51
   Palmitoyl-CoA + 1-hexadecanoyl-sn-glycerol 3-phosphate -> CoA + 1,2-dihexadecanoyl-sn-glycerol 3-phosphate  (cytosol)
   Genes: LBUCD034_RS05360

180. isopentadecanoyl-lipoteichoic acid synthesis (n=24), linked, unsubstituted (rxn10295_c0), EC 2.7.8.12
   24 CDPglycerol + Diglucosyl-1,2 diisopentadecanoylglycerol <-> 24 CMP + 24 H+ + Isopentadecanoyllipoteichoic acid (n=24), linked, unsubstituted  (cytosol)
   Genes: LBUCD034_RS05570

181. isopentadecanoyl-lipoteichoic acid synthesis (n=24), linked, glucose substituted (rxn10304_c0), EC 2.4.1.52
   24 UDP-glucose + Isopentadecanoyllipoteichoic acid (n=24), linked, unsubstituted <-> 24 UDP + Isopentadecanoyllipoteichoic acid (n=24), linked, glucose substituted  (cytosol)
   Genes: LBUCD034_RS10960

182. isopentadecanoyl-lipoteichoic acid synthesis (n=24), linked, N-acetylglucosamine substituted (rxn10313_c0), EC 2.7.8.-
   24 UDP-N-acetylglucosamine + Isopentadecanoyllipoteichoic acid (n=24), linked, unsubstituted <-> 24 UDP + Isopentadecanoyllipoteichoic acid (n=24), linked, N-acetyl-D-glucosamine  (cytosol)
   Genes: LBUCD034_RS07245

183. Dihydrolipoamide:NAD+ oxidoreductase (rxn01241_c0), EC 1.8.1.4
   NAD + Dihydrolipoamide <-> NADH + H+ + Lipoamide  (cytosol)
   Genes: LBUCD034_RS03795

184. 8-methyl-trans-non-2-enoyl-ACP:NAD+ oxidoreductase (A-specific) (rxn05447_c0), EC 1.3.1.0
   NADH + H+ + 8-methyl-trans-non-2-enoyl-ACP -> NAD + 8-methyl-nonanoyl-ACP  (cytosol)
   Genes: LBUCD034_RS08425

185. 8-methyl-nonanoyl-ACP:malonyl-[acyl-carrier-protein] C-acyltransferase (decarboxylating) (rxn05421_c0), EC 2.3.1.0
   Malonyl-acyl-carrierprotein- + 8-methyl-nonanoyl-ACP -> CO2 + ACP + 10-methyl-3-oxo-undecanoyl-ACP  (cytosol)
   Genes: LBUCD034_RS08455 and LBUCD034_RS08475

186. 10-methyl-3-oxo-undecanoyl-ACP:NADP+ oxidoreductase (rxn05422_c0), EC 1.1.1.0
   NADPH + H+ + 10-methyl-3-oxo-undecanoyl-ACP <-> NADP + 10-methyl-3-hydroxy-undecanoyl-ACP  (cytosol)
   Genes: LBUCD034_RS00170 and LBUCD034_RS10450 and LBUCD034_RS08460 and LBUCD034_RS03180

187. myristoyl-lipoteichoic acid synthesis (n=24), linked, unsubstituted (rxn10290_c0), EC 2.7.8.12
   24 CDPglycerol + Diglucosyl-1,2 dimyristoylglycerol <-> 24 CMP + 24 H+ + Myristoyllipoteichoic acid (n=24), linked, unsubstituted  (cytosol)
   Genes: LBUCD034_RS05570

188. myristoyl-lipoteichoic acid synthesis (n=24), linked, glucose substituted (rxn10299_c0), EC 2.4.1.52
   24 UDP-glucose + Myristoyllipoteichoic acid (n=24), linked, unsubstituted <-> 24 UDP + Myristoyllipoteichoic acid (n=24), linked, glucose substituted  (cytosol)
   Genes: LBUCD034_RS10960

189. myristoyl-lipoteichoic acid synthesis (n=24), linked, N-acetylglucosamine substituted (rxn10308_c0), EC 2.7.8.-
   24 UDP-N-acetylglucosamine + Myristoyllipoteichoic acid (n=24), linked, unsubstituted <-> 24 UDP + Myristoyllipoteichoic acid (n=24), linked, N-acetyl-D-glucosamine  (cytosol)
   Genes: LBUCD034_RS07245

190. CDP-glycerol:poly(glycerophosphate) glycerophosphotransferase (rxn10192_c0), EC 2.7.8.12
   45 CDPglycerol + N-Acetyl-beta-D-mannosaminyl-1,4-N-acetyl-D- glucosaminyldiphosphoundecaprenol <-> 45 CMP + 45 H+ + Prenol-45n teichoic acid  (cytosol)
   Genes: LBUCD034_RS05560 and LBUCD034_RS05570

191. Poly(glycerol-phosphate) alpha-glucosyltransferase (rxn10193_c0), EC 2.4.1.52
   45 UDP-glucose + Prenol-45n teichoic acid <-> 45 UDP + Prenol-45n teichoic acid-glucose substituted  (cytosol)
   Genes: LBUCD034_RS10960

192. D-alanine-poly(phosphoribitol) ligase (rxn10191_c0), EC 6.1.1.13
   45 ATP + 45 D-Alanine + Prenol-45n teichoic acid -> 45 PPi + 45 AMP + 90 H+ + Prenol-45n teichoic acid-alanine substituted  (cytosol)
   Genes: LBUCD034_RS00640 and LBUCD034_RS00650 and LBUCD034_RS00645

193. rxn04133 (rxn04133_c0)
   H2O + 5-Hydroxyisourate -> CO2 + H+ + Allantoin  (cytosol)

194. palmitoyl-lipoteichoic acid synthesis (n=24), linked, unsubstituted (rxn10289_c0), EC 2.7.8.12
   24 CDPglycerol + Diglucosyl-1,2 dipalmitoylglycerol <-> 24 CMP + 24 H+ + Palmitoyllipoteichoic acid (n=24), linked, unsubstituted  (cytosol)
   Genes: LBUCD034_RS05570

195. palmitoyl-lipoteichoic acid synthesis (n=24), linked, glucose substituted (rxn10298_c0), EC 2.4.1.52
   24 UDP-glucose + Palmitoyllipoteichoic acid (n=24), linked, unsubstituted <-> 24 UDP + Palmitoyllipoteichoic acid (n=24), linked, glucose substituted  (cytosol)
   Genes: LBUCD034_RS10960

196. palmitoyl-lipoteichoic acid synthesis (n=24), linked, N-acetylglucosamine substituted (rxn10307_c0), EC 2.7.8.-
   24 UDP-N-acetylglucosamine + Palmitoyllipoteichoic acid (n=24), linked, unsubstituted <-> 24 UDP + Palmitoyllipoteichoic acid (n=24), linked, N-acetyl-D-glucosamine  (cytosol)
   Genes: LBUCD034_RS07245

197. Acetamide amidohydrolase (rxn00231_c0), EC 3.5.1.4
   H2O + Acetamide -> NH3 + Acetate  (cytosol)
   Genes: LBUCD034_RS11180

198. trans-Octodec-2-enoyl-ACP:NAD+ oxidoreductase (A-specific) (rxn05464_c0), EC 1.3.1.0
   NADH + H+ + trans-Octodec-2-enoyl-ACP -> NAD + Octodecanoyl-ACP  (cytosol)
   Genes: LBUCD034_RS08425

199. 2-Methylpropanoyl-CoA:oxygen 2,3-oxidoreductase (rxn01923_c0), EC 1.3.99.2
   O2 + 2 Isobutyryl-CoA -> 2 H2O + 2 Methacrylyl-CoA  (cytosol)
   Genes: LBUCD034_RS01815

200. rxn12008 (rxn12008_c0), EC 2.5.1.-
   Isopentenyldiphosphate + all-trans-Heptaprenyl diphosphate -> PPi + H+ + Farnesylfarnesylgeraniol  (cytosol)

201. 2-octaprenylphenol hydroxylase (rxn12225_c0)
   O2 + 2 2-Octaprenylphenol -> 2 2-Octaprenyl-6-hydroxyphenol  (cytosol)

202. 4-amino-5-hydroxymethyl-2-methylpyrimidine synthetase (rxn09997_c0)
   H2O + AIR -> 0.5 O2 + Phosphate + H+ + Glycolaldehyde + Toxopyrimidine  (cytosol)

203. Ethanolamine:oxygen oxidoreductase (deaminating) (rxn01072_c0), EC 1.4.3.8
   NH3 + H2O2 + Glycolaldehyde -> H2O + O2 + Aminoethanol  (cytosol)

204. Adenosine 3',5'-bisphosphate 3'-phosphohydrolase (rxn00137_c0), EC 3.1.3.7
   H2O + Adenosine 3-5-bisphosphate -> Phosphate + AMP  (cytosol)

205. 2-octaprenyl-6-methoxyphenol hydroxylase (rxn12224_c0)
   O2 + 2-Octaprenyl-6-methoxyphenol -> H2O + 2-Octaprenyl-6-methoxy-1,4-benzoquinone  (cytosol)

206. stearoyl-UDP-glucosyltransferase (monoglucosyl) (rxn10282_c0)
   UDP-glucose + 1,2-Diacyl-sn-glycerol dioctadecanoyl -> UDP + Monoglucosyl-1,2 distearoylglycerol  (cytosol)

207. stearoyl-UDP-glucosyltransferase (diglucosyl) (rxn10273_c0)
   UDP-glucose + Monoglucosyl-1,2 distearoylglycerol -> UDP + Diglucosyl-1,2 distearoylglycerol  (cytosol)

208. stearoyl-lipoteichoic acid synthesis (n=24), linked, unsubstituted (rxn10291_c0), EC 2.7.8.12
   24 CDPglycerol + Diglucosyl-1,2 distearoylglycerol <-> 24 CMP + 24 H+ + Stearoyllipoteichoic acid (n=24), linked, unsubstituted  (cytosol)
   Genes: LBUCD034_RS05570

209. stearoyl-lipoteichoic acid synthesis (n=24), linked, N-acetylglucosamine substituted (rxn10309_c0), EC 2.7.8.-
   24 UDP-N-acetylglucosamine + Stearoyllipoteichoic acid (n=24), linked, unsubstituted <-> 24 UDP + Stearoyllipoteichoic acid (n=24), linked, N-acetyl-D-glucosamine  (cytosol)
   Genes: LBUCD034_RS07245

210. stearoyl-lipoteichoic acid synthesis (n=24), linked, glucose substituted (rxn10300_c0), EC 2.4.1.52
   24 UDP-glucose + Stearoyllipoteichoic acid (n=24), linked, unsubstituted <-> 24 UDP + Stearoyllipoteichoic acid (n=24), linked, glucose substituted  (cytosol)
   Genes: LBUCD034_RS10960

211. stearoyl-lipoteichoic acid synthesis (n=24), unlinked, D-alanine substituted (rxn10318_c0)
   24 ATP + 24 D-Alanine + Stearoyllipoteichoic acid (n=24), linked, unsubstituted -> 24 PPi + 24 AMP + 48 H+ + Stearoyllipoteichoic acid (n=24), linked, D-alanine substituted  (cytosol)

212. isoheptadecanoyl-UDP-glucosyltransferase (monoglucosyl) (rxn10283_c0)
   UDP-glucose + 1,2-Diisoheptadecanoyl-sn-glycerol -> UDP + Monoglucosyl-1,2 diisoheptadecanoylglycerol  (cytosol)

213. isoheptadecanoyl-UDP-glucosyltransferase (diglucosyl) (rxn10274_c0)
   UDP-glucose + Monoglucosyl-1,2 diisoheptadecanoylglycerol -> UDP + Diglucosyl-1,2 diisoheptadecanoylglycerol  (cytosol)

214. isoheptadecanoyl-lipoteichoic acid synthesis (n=24), linked, unsubstituted (rxn10292_c0), EC 2.7.8.12
   24 CDPglycerol + Diglucosyl-1,2 diisoheptadecanoylglycerol <-> 24 CMP + 24 H+ + Isoheptadecanoyllipoteichoic acid (n=24), linked, unsubstituted  (cytosol)
   Genes: LBUCD034_RS05570

215. isoheptadecanoyl-lipoteichoic acid synthesis (n=24), linked, N-acetylglucosamine substituted (rxn10310_c0), EC 2.7.8.-
   24 UDP-N-acetylglucosamine + Isoheptadecanoyllipoteichoic acid (n=24), linked, unsubstituted <-> 24 UDP + Isoheptadecanoyllipoteichoic acid (n=24), linked, N-acetyl-D-glucosamine  (cytosol)
   Genes: LBUCD034_RS07245

216. isoheptadecanoyl-lipoteichoic acid synthesis (n=24), linked, glucose substituted (rxn10301_c0), EC 2.4.1.52
   24 UDP-glucose + Isoheptadecanoyllipoteichoic acid (n=24), linked, unsubstituted <-> 24 UDP + Isoheptadecanoyllipoteichoic acid (n=24), linked, glucose substituted  (cytosol)
   Genes: LBUCD034_RS10960

217. isoheptadecanoyl-lipoteichoic acid synthesis (n=24), unlinked, D-alanine substituted (rxn10319_c0)
   24 ATP + 24 D-Alanine + Isoheptadecanoyllipoteichoic acid (n=24), linked, unsubstituted -> 24 PPi + 24 AMP + 48 H+ + Isoheptadecanoyllipoteichoic acid (n=24), linked, D-alanine substituted  (cytosol)

218. 2-Deoxyuridine,2-oxoglutarate:oxygen oxidoreductase (2'-hydroxylating) (rxn01369_c0), EC 1.14.11.3
   CO2 + Succinate + Uridine -> O2 + 2-Oxoglutarate + Deoxyuridine  (cytosol)

219. TECA4S (rxn10197_c0)
   H2O + 30 UDP-glucose + 30 UDP-N-acetyl-D-galactosamine -> 30 UDP + 30 H+ + 30 UMP + tcam  (cytosol)

220. anteisoheptadecanoyl-UDP-glucosyltransferase (monoglucosyl) (rxn10284_c0)
   UDP-glucose + 1,2-Dianteisoheptadecanoyl-sn-glycerol -> UDP + Monoglucosyl-1,2 dianteisoheptadecanoylglycerol  (cytosol)

221. anteisoheptadecanoyl-UDP-glucosyltransferase (diglucosyl) (rxn10275_c0)
   UDP-glucose + Monoglucosyl-1,2 dianteisoheptadecanoylglycerol -> UDP + Diglucosyl-1,2 dianteisoheptadecanoylglycerol  (cytosol)

222. anteisoheptadecanoyl-lipoteichoic acid synthesis (n=24), linked, unsubstituted (rxn10293_c0), EC 2.7.8.12
   24 CDPglycerol + Diglucosyl-1,2 dianteisoheptadecanoylglycerol <-> 24 CMP + 24 H+ + Anteisoheptadecanoyllipoteichoic acid (n=24), linked, unsubstituted  (cytosol)
   Genes: LBUCD034_RS05570

223. anteisoheptadecanoyl-lipoteichoic acid synthesis (n=24), linked, N-acetylglucosamine substituted (rxn10311_c0), EC 2.7.8.-
   24 UDP-N-acetylglucosamine + Anteisoheptadecanoyllipoteichoic acid (n=24), linked, unsubstituted <-> 24 UDP + Anteisoheptadecanoyllipoteichoic acid (n=24), linked, N-acetyl-D-glucosamine  (cytosol)
   Genes: LBUCD034_RS07245

224. anteisoheptadecanoyl-lipoteichoic acid synthesis (n=24), linked, glucose substituted (rxn10302_c0), EC 2.4.1.52
   24 UDP-glucose + Anteisoheptadecanoyllipoteichoic acid (n=24), linked, unsubstituted <-> 24 UDP + Anteisoheptadecanoyllipoteichoic acid (n=24), linked, glucose substituted  (cytosol)
   Genes: LBUCD034_RS10960

225. anteisoheptadecanoyl-lipoteichoic acid synthesis (n=24), unlinked, D-alanine substituted (rxn10320_c0)
   24 ATP + 24 D-Alanine + Anteisoheptadecanoyllipoteichoic acid (n=24), linked, unsubstituted -> 24 PPi + 24 AMP + 48 H+ + Anteisoheptadecanoyllipoteichoic acid (n=24), linked, D-alanine substituted  (cytosol)

226. Methyltransferase (rxn11944_c0), EC 2.1.1.-
   S-Adenosyl-L-methionine + Tetrahydropteroyltri-L-glutamate -> S-Adenosyl-homocysteine + H+ + 5-Methyltetrahydropteroyltri-L-glutamate  (cytosol)
   Genes: LBUCD034_RS01745

227. peptide-methionine:thioredoxin-disulfide S-oxidoreductase (rxn07438_c0), EC 1.8.4.12
   H2O + trdox + Peptide-L-methionine <-> trdrd + Peptide-L-methionine (R)-S-oxide  (cytosol)
   Genes: LBUCD034_RS06040

228. hydrogen peroxide reductase (thioredoxin) (rxn09296_c0), EC 1.11.1.-
   H2O2 + trdrd -> 2 H2O + trdox  (cytosol)
   Genes: LBUCD034_RS02565 and LBUCD034_RS05195

229. 2-Acetolactate pyruvate-lyase (carboxylating) (rxn02185_c0), EC 2.2.1.6
   TPP + ALCTT <-> Pyruvate + 2-Hydroxyethyl-ThPP  (cytosol)
   Genes: LBUCD034_RS00260

230. (S)-2-Aceto-2-hydroxybutanoate pyruvate-lyase (carboxylating) (rxn03194_c0), EC 2.2.1.6
   2-Oxobutyrate + 2-Hydroxyethyl-ThPP -> TPP + 2-Aceto-2-hydroxybutanoate  (cytosol)

231. Spermidine synthase (rxn13085_c0)
   S-Adenosyl-L-methionine + Putrescine -> CO2 + 5-Methylthioadenosine + Spermidine  (cytosol)

232. S-Adenosyl-L-methionine hydrolase (rxn00125_c0), EC 3.3.1.2
   H+ + 5-Methylthioadenosine + L-Homoserine -> H2O + S-Adenosyl-L-methionine  (cytosol)